One subsystem of Diaphorobacter-nitroreducens (paromita98/RECONSTRUCTION-OF-GENOME-SCALE-METABOLIC-MODEL), a genome-scale metabolic model of Diaphorobacter nitroreducens: 25 reactions and 9 genes.

1. D-Glucose-6-phosphate phosphohydrolase, EC 3.1.3.58, 3.1.3.9
   H2O + D-glucose-6-phosphate → Phosphate + D-Glucose  (cytosol)

2. (S)-malate:NAD+ oxidoreductase, EC 1.1.1.37
   NAD + L-Malate ⇌ H+ + NADH + Oxaloacetate  (cytosol)
   Genes: NZ_CP016278_1_504372_505355

3. GTP:oxaloacetate carboxy-lyase (adding GTP;phosphoenolpyruvate-forming), EC 4.1.1.32
   Oxaloacetate + GTP → CO2 + Phosphoenolpyruvate + GDP  (cytosol)
   Genes: NZ_CP016278_1_3145286_3147154

4. 2-phospho-D-glycerate hydro-lyase (phosphoenolpyruvate-forming), EC 4.2.1.11
   2-Phospho-D-glycerate ⇌ H2O + Phosphoenolpyruvate  (cytosol)
   Genes: NZ_CP016278_1_2245421_2246704

5. ITP:oxaloacetate carboxy-lyase (adding ITP; phosphoenolpyruvate-forming), EC 4.1.1.32
   Oxaloacetate + ITP → CO2 + Phosphoenolpyruvate + IDP  (cytosol)
   Genes: NZ_CP016278_1_3145286_3147154

6. Pyruvate:carbon-dioxide ligase (ADP-forming), EC 6.4.1.1
   Pyruvate + ATP + H2CO3 → Phosphate + H+ + ADP + Oxaloacetate  (cytosol)

7. D-Fructose-1,6-bisphosphate 1-phosphohydrolase, EC 3.1.3.11
   H2O + D-fructose-1,6-bisphosphate → Phosphate + D-fructose-6-phosphate  (cytosol)
   Genes: NZ_CP016278_1_537228_536221

8. D-glucose-6-phosphate aldose-ketose-isomerase, EC 5.3.1.9
   D-glucose-6-phosphate ⇌ D-fructose-6-phosphate  (cytosol)
   Genes: NZ_CP016278_1_2470790_2469285

9. beta-D-Glucose 6-phosphate ketol-isomerase, EC 5.3.1.9
   beta-D-Glucose 6-phosphate ⇌ D-fructose-6-phosphate  (cytosol)
   Genes: NZ_CP016278_1_2470790_2469285

10. D-fructose-1,6-bisphosphate D-glyceraldehyde-3-phosphate-lyase (glycerone-phosphate-forming), EC 4.1.2.13, 4.1.2.7
   D-fructose-1,6-bisphosphate ⇌ Glycerone-phosphate + Glyceraldehyde3-phosphate  (cytosol)

11. D-glyceraldehyde-3-phosphate aldose-ketose-isomerase, EC 5.3.1.1
   Glyceraldehyde3-phosphate ⇌ Glycerone-phosphate  (cytosol)
   Genes: NZ_CP016278_1_2285973_2285239

12. Sedoheptulose 1,7-bisphosphate D-glyceraldehyde-3-phosphate-lyase, EC 4.1.2.13, 4.1.2.7
   Sedoheptulose 1,7-bisphosphate ⇌ Glycerone-phosphate + D-Erythrose4-phosphate  (cytosol)

13. D-Fructose 1-phosphate D-glyceraldehyde-3-phosphate-lyase, EC 4.1.2.13, 4.1.2.7
   D-fructose-1-phosphate ⇌ Glycerone-phosphate + D-Glyceraldehyde  (cytosol)

14. beta-D-fructose-1,6-bisphosphate D-glyceraldehyde-3-phosphate-lyase (glycerone-phosphate-forming), EC 4.1.2.13, 4.1.2.7
   1,6-di-O-phosphonato-beta-D-fructofuranose ⇌ Glycerone-phosphate + Glyceraldehyde3-phosphate  (cytosol)

15. D-Glyceraldehyde-3-phosphate:NAD+ oxidoreductase(phosphorylating), EC 1.2.1.12
   Phosphate + NAD + Glyceraldehyde3-phosphate ⇌ H+ + NADH + 1,3-Bisphospho-D-glycerate  (cytosol)
   Genes: NZ_CP016278_1_3494476_3493493

16. ATP:3-phospho-D-glycerate 1-phosphotransferase, EC 2.7.2.3
   ATP + 3-Phosphoglycerate ⇌ ADP + 1,3-Bisphospho-D-glycerate  (cytosol)
   Genes: NZ_CP016278_1_3358755_3357568

17. 2,3-bisphospho-D-glycerate 2-phosphohydrolase, EC 5.4.2.11, 3.1.3.13
   H2O + DPG → Phosphate + 2 H+ + 3-Phosphoglycerate  (cytosol)
   Genes: NZ_CP016278_1_3973718_3973029

18. 2-Phospho-D-glycerate 2,3-phosphomutase, EC 5.4.2.11, 3.1.3.13
   2-Phospho-D-glycerate ⇌ 3-Phosphoglycerate  (cytosol)
   Genes: NZ_CP016278_1_3973718_3973029

19. alpha-D-Glucose 6-phosphate ketol-isomerase, EC 5.3.1.9
   D-glucose-6-phosphate ⇌ beta-D-Glucose 6-phosphate  (cytosol)
   Genes: NZ_CP016278_1_2470790_2469285

20. D-Glucose-6-phosphate phosphohydrolase, EC 3.1.3.58, 3.1.3.9
   H2O + beta-D-Glucose 6-phosphate → Phosphate + beta-D-Glucose  (cytosol)

21. 3-Phospho-D-erythronate hydro-lyase, EC 4.2.1.11
   3-Phospho-D-erythronate ⇌ H2O + Phosphoenol-4-deoxy-3-tetrulosonate  (cytosol)
   Genes: NZ_CP016278_1_2245421_2246704

22. alpha-D-Glucose 6-phosphate phosphohydrolase, EC 3.1.3.58, 3.1.3.9
   H2O + 6-O-phosphonato-alpha-D-glucopyranose → Phosphate + ALPHA-D-GLUCOSE  (cytosol)

23. alpha-D-Glucose 6-phosphate ketol-isomerase, EC 5.3.1.9
   6-O-phosphonato-alpha-D-glucopyranose ⇌ 6-O-phosphonato-beta-D-fructofuranose  (cytosol)
   Genes: NZ_CP016278_1_2470790_2469285

24. beta-D-Fructose 1,6-bisphosphate 1-phosphohydrolase, EC 3.1.3.11
   H2O + 1,6-di-O-phosphonato-beta-D-fructofuranose → Phosphate + 6-O-phosphonato-beta-D-fructofuranose  (cytosol)
   Genes: NZ_CP016278_1_537228_536221

25. Fructose-bisphosphatase, EC 3.1.3.11
   H2O + 1,6-di-O-phosphonato-beta-D-fructofuranose → Phosphate + D-fructose-6-phosphate  (cytosol)
   Genes: NZ_CP016278_1_537228_536221

Subsystem: gluconeogenesis III